One subsystem of Model Exported from COBRA Toolbox (emilpaulitz/PCM), a genome-scale metabolic model of an organism or community that the file does not name: 5 reactions and 3 genes.

1. R11228, EC 1.14.15.17
   H2O, water + Epoxypheophorbide a <-> Red chlorophyll catabolite  (chloroplast)

2. primary fluorescent chlorophyll catabolite:ferredoxin oxidoreductase, EC 1.3.7.12
   2 Oxidized ferredoxin + Primary fluorescent chlorophyll catabolite <-> 2 H+, proton + 2 Reduced ferredoxin + Red chlorophyll catabolite  (chloroplast)
   Genes: At4g37000

3. pheophorbide-a,ferredoxin:oxygen oxidoreductase (biladiene-forming), EC 1.14.15.17
   O2, oxygen + 2 H+, proton + 2 Reduced ferredoxin + Pheophorbide a -> 2 Oxidized ferredoxin + Red chlorophyll catabolite  (chloroplast)
   Genes: At3g44880
   Note: Imported from aragem model, gpr from Uniprot

4. chlorophyllide magnesium-lyase (pheophorbide-forming), EC 4.99.1.10
   4 H+, proton + Chlorophyllide a <-> Magnesium_cation + Pheophorbide a  (chloroplast)
   Genes: At4g11910

5. Transport of primary fluorescent chlorophyll catabolite to rest of the cell
   Primary fluorescent chlorophyll catabolite [chloroplast] -> Primary fluorescent chlorophyll catabolite [cytosol]

Subsystem: chlorophyll degradation